# Ribosome biogenesis in eukaryotes - Polynucleobacter sp. TUM22923
KEGG pathway polt03008
Organism: Polynucleobacter sp. TUM22923 (Prokaryotes > Bacteria > Betaproteobacteria > Polynucleobacter)
Derived from the reference map by orthology, which does not show that the pathway is active here.
Only part of this genome's gene assignments is listed here.
Class: Genetic Information Processing > Translation

[Genes]
TUM22923_12280: hypothetical protein [K03685; EC 3.1.26.3]
orn (TUM22923_12580): oligoribonuclease [K13288; EC 3.1.-.-]
